One carbon pool by folate in Rhodoferax saidenbachensis
Subsystem of KBase model GCF_001955715.1, a genome-scale metabolic model of Rhodoferax saidenbachensis. It holds 7 reactions and 7 genes.
The model file names no subsystems; reactions are grouped by the subsystem or pathway that their identifiers have in BiGG, VMH, KEGG or MetaCyc, so a group may be only a fragment of its pathway.

reaction | equation | compartment | EC | gene rule | PMID
5-methyltetrahydrofolate:NADP+ oxidoreductase | NADP + 5-Methyltetrahydrofolate ⇌ NADPH + H+ + 5-10-Methylenetetrahydrofolate | cytosol | 1.5.1.20 | RS694_RS03460 | -
5,10-methylenetetrahydrofolate:NADP+ oxidoreductase | NADP + 5-10-Methylenetetrahydrofolate ⇌ NADPH + 5-10-Methenyltetrahydrofolate | cytosol | 1.5.1.5 | RS694_RS11735 | -
5,10-Methenyltetrahydrofolate 5-hydrolase(decyclizing) | H2O + 5-10-Methenyltetrahydrofolate ⇌ H+ + 10-Formyltetrahydrofolate | cytosol | 3.5.4.9 | RS694_RS11735 | -
5-methyltetrahydrofolate:NAD+ oxidoreductase | NAD + 5-Methyltetrahydrofolate ⇌ NADH + H+ + 5-10-Methylenetetrahydrofolate | cytosol | 1.5.1.20 | RS694_RS03460 | -
5-Formyltetrahydrofolate cyclo-ligase (ADP-forming) | ATP + 5-Formyltetrahydrofolate → ADP + Phosphate + 5-10-Methenyltetrahydrofolate | cytosol | 6.3.3.2 | RS694_RS03690 | -
5,6,7,8-Tetrahydrofolate:NADP+ oxidoreductase | NADP + Tetrahydrofolate ⇌ NADPH + H+ + Dihydrofolate | cytosol | 1.5.1.3 | RS694_RS03605 or (RS694_RS11195 and RS694_RS06830 and RS694_RS12485) | -
Dihydrofolate:NADP+ oxidoreductase | NADP + Dihydrofolate ⇌ NADPH + H+ + Folate | cytosol | 1.5.1.3 | RS694_RS03605 or (RS694_RS11195 and RS694_RS06830 and RS694_RS12485) | -